Mismatch repair - Rickettsia prowazekii Rp22
KEGG pathway rpq03430
Organism: Rickettsia prowazekii Rp22 (Prokaryotes > Bacteria > Alphaproteobacteria > Rickettsia)
Genes are placed on KEGG's reference pathway by orthology. The organism may not use every step.
Class: Genetic Information Processing > Replication and repair

DNA mismatch repair (MMR) is a highly conserved biological pathway that plays a key role in maintaining genomic stability. MMR corrects DNA mismatches generated during DNA replication, thereby preventing mutations from becoming permanent in dividing cells. MMR also suppresses homologous recombination and was recently shown to play a role in DNA damage signaling. Defects in MMR are associated with genome-wide instability, predisposition to certain types of cancer including HNPCC, resistance to certain chemotherapeutic agents, and abnormalities in meiosis and sterility in mammalian systems. The Escherichia coli MMR pathway has been extensively studied and is well characterized. In E. coli, the mismatch-activated MutS-MutL-ATP complex licenses MutH to incise the nearest unmethylated GATC sequence. UvrD and an exonuclease generate a gap. This gap is filled by pol III and DNA ligase. The GATC sites are then methylated by Dam. Several human MMR proteins have been identified based on their homology to E. coli MMR proteins. These include human homologs of MutS and MutL. Although E. coli MutS and MutL proteins are homodimers, human MutS and MutL homologs are heterodimers. The role of hemimethylated dGATC sites as a signal for strand discrimination is not conserved from E. coli to human. Human MMR is presumed to be nick-directed in vivo, and is thought to discriminate daughter and template strands using a strand-specific nick.

Genes
* mutS (rpr22_CDS292): DNA mismatch repair protein MutS [K03555]
* mutL (rpr22_CDS858): DNA mismatch repair protein MutL [K03572]
* uvrD (rpr22_CDS438): DNA helicase II [K03657; EC 5.6.2.4]
* xseA (rpr22_CDS653): Exodeoxyribonuclease VII,large subunit [K03601; EC 3.1.11.6]
* xseB (rpr22_CDS343): Exodeoxyribonuclease VII small subunit [K03602; EC 3.1.11.6]
* recJ (rpr22_CDS509): Single-stranded-DNA-specific exonuclease RecJ [K07462; EC 3.1.-.-]
* ssb (rpr22_CDS817): Single-stranded DNA-binding protein [K03111]
* dnaE (rpr22_CDS760): DNA polymerase III alpha chain [K02337; EC 2.7.7.7]
* dnaN (rpr22_CDS409): DNA polymerase III beta chain [K02338; EC 2.7.7.7]
* dnaX (rpr22_CDS845): DNA polymerase III gamma and tau chains [K02343; EC 2.7.7.7]
* holA (rpr22_CDS183): DNA polymerase III, delta subunit [K02340; EC 2.7.7.7]
* holB (rpr22_CDS164): DNA polymerase III delta subunit [K02341; EC 2.7.7.7]
* dnaQ (rpr22_CDS713): DNA polymerase III epsilon chain [K02342; EC 2.7.7.7]
* holC (rpr22_CDS852): DNA polymerase III chi subunit HolC [K02339; EC 2.7.7.7]
* ligA (rpr22_CDS703): DNA ligase, NAD-dependent [K01972; EC 6.5.1.2]
